Lreu_LR18 (Lactobacillus_reuteri_MM41A_GEM): Amino Acid Metabolism
Organism: Limosilactobacillus reuteri
15 reactions and 13 genes.
The model file names no subsystems; reactions are grouped by the subsystem or pathway that their identifiers have in BiGG, VMH, KEGG or MetaCyc, so a group may be only a fragment of its pathway.

1. 2 hydroxy 3 methylbutanoate dehydrogenase (2H3MBDH)
   3-Methyl-2-oxobutanoate + H+ + NADH <-> 2 hydroxy 3 methyl butanoate + NAD+  (cytosol)
   Genes: DKZ26_06115

2. 2 hydroxy 3 methylpentanoate dehydrogenase (2H3MPDH)
   (S)-3-Methyl-2-oxopentanoate + H+ + NADH <-> 2 hydroxy 3 methyl pentanoate + NAD+  (cytosol)
   Genes: DKZ26_06115

3. L 2 hydroxyisocaproate dehydrogenase (2HXICDH)
   4-Methyl-2-oxopentanoate + H+ + NADH <-> L 2 hydroxyisocaproate + NAD+  (cytosol)
   Genes: (DKZ26_06115 or (DKZ26_04440 or lp_2349_missing or lp_0350_missing)) or (DKZ26_08890 or DKZ26_00485 or DKZ26_04440)

4. acetyldiaminopimelate transaminase (ADPTA)
   2-Oxoglutarate [cytosol] + H+ [cytosol] + N6 Acetyl LL 2 6 diaminoheptanedioate [cytosol] <-> N Acetyl L 2 amino 6 oxopimelate [default] + L-Glutamate [cytosol]
   Genes: DKZ26_08560

5. aspartate transaminase (ASPTA2)
   4-Hydroxy-L-glutamate + 2-Oxoglutarate <-> D-4-Hydroxy-2-oxoglutarate + L-Glutamate  (cytosol)
   Genes: DKZ26_03520

6. aspartate transaminase (ASPTA4)
   2-Oxoglutarate + L-Cysteine <-> L-Glutamate + Mercaptopyruvate  (cytosol)
   Genes: DKZ26_03520

7. ornithine transacetylase (ORNTAC), EC 2.3.1.35
   N2-Acetyl-L-ornithine + L-Glutamate <-> N-Acetyl-L-glutamate + L Ornithine  (cytosol)
   Genes: LAR_RS01030_missing or DKZ26_02805

8. 2 oxobutanoyl coa phosphotransacetylation (PTAILE)
   2-Methylbutanoyl-CoA + Phosphate -> 2 methylbutanoyl p + CoA  (cytosol)
   Genes: DKZ26_09490

9. 2 methylbutanoyl p acyl kinase (ACKILE)
   2 methylbutanoyl p + ADP -> 2 methyl butanoic acid + ATP  (cytosol)
   Genes: LLMG_RS11480_missing or DKZ26_09875

10. 2 methylbutanoic acid transport H symport (2MBAt6)
   2 methyl butanoic acid [cytosol] + H+ [cytosol] <-> 2 methyl butanoic acid [extracellular space] + H+ [extracellular space]

11. Isovaleryl coa phosphotransacetylation (PTALEU)
   Isovaleryl-CoA + Phosphate -> CoA + Isovaleryl phosphate  (cytosol)
   Genes: DKZ26_09490

12. Isovaleryl p acyl kinase (ACKLEU)
   ADP + Isovaleryl phosphate -> 3 methylbutanoic acid + ATP  (cytosol)
   Genes: LLMG_RS11480_missing or DKZ26_09875

13. Isobutyryl phosphotransacetylase (PTAVAL)
   Isobutyryl-CoA + Phosphate -> CoA + Isobutyryl phosphate  (cytosol)
   Genes: DKZ26_09490

14. Isobutyryl p acyl kinase (ACKVAL)
   ADP + Isobutyryl phosphate -> 2 methylpropanoic acid + ATP  (cytosol)
   Genes: LLMG_RS11480_missing or DKZ26_09875

15. 2 methylpropanoic acid transport H symport (2MPAt6)
   2 methylpropanoic acid [cytosol] + H+ [cytosol] <-> 2 methylpropanoic acid [extracellular space] + H+ [extracellular space]